One subsystem of HMR2 (ImNotaGit/MTA), a genome-scale metabolic model of Homo sapiens: 48 reactions and 56 genes.

reaction | equation | compartment | EC | gene rule | PMID
HMR_6423 | alpha-tocotrienol + monodehydroascorbate <=> alpha-tocotrienoxyl radical + ascorbate | cytosol | - | - | -
HMR_6426 | alpha-tocotrienol + H+ + NADPH + O2 => 13-hydroxy-alpha-tocotrienol + H2O + NADP+ | cytosol | 1.14.13.30 | CYP4F11 or CYP4F22 or CYP4F2 or CYP4F8 or CYP4F3 | -
HMR_6428 | 13-hydroxy-alpha-tocotrienol + NADPH + O2 => 13-carboxy-alpha-tocotrienol + H+ + H2O + NADP+ | cytosol | 1.14.13.30 | CYP4F11 or CYP4F22 or CYP4F2 or CYP4F8 or CYP4F3 | -
HMR_6427 | alpha-tocotrienol + H+ + NADPH + O2 => 13-hydroxy-alpha-tocotrienol + H2O + NADP+ | endoplasmic reticulum | 1.14.13.30 | CYP4F11 or CYP4F22 or CYP4F2 or CYP4F8 or CYP4F3 | -
HMR_6429 | 13-hydroxy-alpha-tocotrienol + NADPH + O2 => 13-carboxy-alpha-tocotrienol + H+ + H2O + NADP+ | endoplasmic reticulum | 1.14.13.30 | CYP4F11 or CYP4F22 or CYP4F2 or CYP4F8 or CYP4F3 | -
HMR_6432 | 13-carboxy-alpha-tocotrienol + ATP + CoA + 3 H+ + H2O + NAD+ + O2 => 11-carboxy-alpha-tocotrienol + AMP + H2O2 + NADH + PPi + propanoyl-CoA | mitochondria | 1.1.1.35, 1.3.3.6, 2.3.1.154, 2.3.1.16, 3.1.2.2, 4.2.1.17, 5.1.99.4, 6.2.1.- | ACAA1 or HSD17B10 or HADHA or ACOX3 or ACOT7 or ACOT8 or ACOT2 or ECHS1 or SLC27A1 or HSD17B4 or BAAT or HADHB or HADH or SLC27A2 or SLC27A3 or AASDH or ACOX1 or ACSF2 or SLC27A4 or ACAA2 or ACSF3 or ACOT4 or ACOT1 or AMACR or ENSG00000205794 | -
HMR_6433 | 11-carboxy-alpha-tocotrienol + ATP + CoA + H+ + H2O + NAD+ + O2 => 9-carboxy-alpha-tocotrienol + acetyl-CoA + AMP + H2O2 + NADH + PPi | mitochondria | 1.1.1.35, 1.3.1.34, 1.3.3.6, 2.3.1.16, 3.1.2.2, 3.1.2.27, 4.2.1.17, 5.1.99.4, 5.3.3.8, 6.2.1.- | ACAA1 or HSD17B10 or HADHA or ACOX3 or ACOT7 or ACOT8 or DECR1 or ACOT2 or ECHS1 or SLC27A1 or HSD17B4 or BAAT or HADHB or HADH or SLC27A2 or SLC27A3 or AASDH or ACOX1 or ACSF2 or SLC27A4 or ACAA2 or ECI1 or ACSF3 or ACOT4 or ACOT1 or ECI2 or AMACR or DECR2 or ENSG00000205794 | -
HMR_6434 | 9-carboxy-alpha-tocotrienol + ATP + CoA + 3 H+ + H2O + NAD+ + O2 => 7-carboxy-alpha-tocotrienol + AMP + H2O2 + NADH + PPi + propanoyl-CoA | mitochondria | - | - | -
HMR_6435 | 7-carboxy-alpha-tocotrienol + ATP + CoA + 3 H+ + H2O + NAD+ + O2 => 5-carboxy-alpha-chromanol + acetyl-CoA + AMP + H2O2 + NADH + PPi | mitochondria | 1.1.1.35, 1.3.1.34, 1.3.3.6, 2.3.1.16, 3.1.2.2, 3.1.2.27, 4.2.1.17, 5.1.99.4, 5.3.3.8, 6.2.1.- | ACAA1 or HSD17B10 or HADHA or ACOX3 or ACOT7 or ACOT8 or DECR1 or ACOT2 or ECHS1 or SLC27A1 or HSD17B4 or BAAT or HADHB or HADH or SLC27A2 or SLC27A3 or AASDH or ACOX1 or ACSF2 or SLC27A4 or ACAA2 or ECI1 or ACSF3 or ACOT4 or ACOT1 or ECI2 or AMACR or DECR2 or ENSG00000205794 | -
HMR_6436 | 5-carboxy-alpha-chromanol + ATP + CoA + H+ + H2O + NAD+ + O2 => 3-carboxy-alpha-chromanol + AMP + H2O2 + NADH + PPi + propanoyl-CoA | mitochondria | 1.1.1.35, 1.3.3.6, 2.3.1.154, 2.3.1.16, 3.1.2.2, 4.2.1.17, 5.1.99.4, 6.2.1.- | ACAA1 or HSD17B10 or HADHA or ACOX3 or ACOT7 or ACOT8 or ACOT2 or ECHS1 or SLC27A1 or HSD17B4 or BAAT or HADHB or HADH or SLC27A2 or SLC27A3 or AASDH or ACOX1 or ACSF2 or SLC27A4 or ACAA2 or ACSF3 or ACOT4 or ACOT1 or AMACR or ENSG00000205794 | -
HMR_6441 | gamma-tocotrienol + H+ + NADPH + O2 => 13-hydroxy-gamma-tocotrienol + H2O + NADP+ | cytosol | 1.14.13.30 | CYP4F11 or CYP4F22 or CYP4F2 or CYP4F8 or CYP4F3 | -
HMR_6443 | 13-hydroxy-gamma-tocotrienol + NADPH + O2 => 13-carboxy-gamma-tocotrienol + H+ + H2O + NADP+ | cytosol | 1.14.13.30 | CYP4F11 or CYP4F22 or CYP4F2 or CYP4F8 or CYP4F3 | -
HMR_6442 | gamma-tocotrienol + H+ + NADPH + O2 => 13-hydroxy-gamma-tocotrienol + H2O + NADP+ | endoplasmic reticulum | 1.14.13.30 | CYP4F11 or CYP4F22 or CYP4F2 or CYP4F8 or CYP4F3 | -
HMR_6444 | 13-hydroxy-gamma-tocotrienol + NADPH + O2 => 13-carboxy-gamma-tocotrienol + H+ + H2O + NADP+ | endoplasmic reticulum | 1.14.13.30 | CYP4F11 or CYP4F22 or CYP4F2 or CYP4F8 or CYP4F3 | -
HMR_6447 | 13-carboxy-gamma-tocotrienol + ATP + CoA + 3 H+ + H2O + NAD+ + O2 => 11-carboxy-gamma-tocotrienol + AMP + H2O2 + NADH + PPi + propanoyl-CoA | mitochondria | - | - | -
HMR_6448 | 11-carboxy-gamma-tocotrienol + ATP + CoA + H+ + H2O + NAD+ + O2 => 9-carboxy-gamma-tocotrienol + acetyl-CoA + AMP + H2O2 + NADH + PPi | mitochondria | 1.1.1.35, 1.3.1.34, 1.3.3.6, 2.3.1.16, 3.1.2.2, 3.1.2.27, 4.2.1.17, 5.1.99.4, 5.3.3.8, 6.2.1.- | ACAA1 or HSD17B10 or HADHA or ACOX3 or ACOT7 or ACOT8 or DECR1 or ACOT2 or ECHS1 or SLC27A1 or HSD17B4 or BAAT or HADHB or HADH or SLC27A2 or SLC27A3 or AASDH or ACOX1 or ACSF2 or SLC27A4 or ACAA2 or ECI1 or ACSF3 or ACOT4 or ACOT1 or ECI2 or AMACR or DECR2 or ENSG00000205794 | -
HMR_6450 | 9-carboxy-gamma-tocotrienol + ATP + CoA + 3 H+ + H2O + NAD+ + O2 => 7-carboxy-gamma-tocotrienol + AMP + H2O2 + NADH + PPi + propanoyl-CoA | mitochondria | 1.1.1.35, 1.3.3.6, 2.3.1.154, 2.3.1.16, 3.1.2.2, 4.2.1.17, 5.1.99.4, 6.2.1.- | ACAA1 or HSD17B10 or HADHA or ACOX3 or ACOT7 or ACOT8 or ACOT2 or ECHS1 or SLC27A1 or HSD17B4 or BAAT or HADHB or HADH or SLC27A2 or SLC27A3 or AASDH or ACOX1 or ACSF2 or SLC27A4 or ACAA2 or ACSF3 or ACOT4 or ACOT1 or AMACR or ENSG00000205794 | -
HMR_6451 | 7-carboxy-gamma-tocotrienol + ATP + CoA + 3 H+ + H2O + NAD+ + O2 => 5-carboxy-gamma-chromanol + acetyl-CoA + AMP + H2O2 + NADH + PPi | mitochondria | 1.1.1.35, 1.3.1.34, 1.3.3.6, 2.3.1.16, 3.1.2.2, 3.1.2.27, 4.2.1.17, 5.1.99.4, 5.3.3.8, 6.2.1.- | ACAA1 or HSD17B10 or HADHA or ACOX3 or ACOT7 or ACOT8 or DECR1 or ACOT2 or ECHS1 or SLC27A1 or HSD17B4 or BAAT or HADHB or HADH or SLC27A2 or SLC27A3 or AASDH or ACOX1 or ACSF2 or SLC27A4 or ACAA2 or ECI1 or ACSF3 or ACOT4 or ACOT1 or ECI2 or AMACR or DECR2 or ENSG00000205794 | -
HMR_6453 | 5-carboxy-gamma-chromanol + ATP + CoA + H+ + H2O + NAD+ + O2 => AMP + gamma-carboxyethyl-hydroxychroman + H2O2 + NADH + PPi + propanoyl-CoA | mitochondria | 1.1.1.35, 1.3.3.6, 2.3.1.154, 2.3.1.16, 3.1.2.2, 4.2.1.17, 5.1.99.4, 6.2.1.- | ACAA1 or HSD17B10 or HADHA or ACOX3 or ACOT7 or ACOT8 or ACOT2 or ECHS1 or SLC27A1 or HSD17B4 or BAAT or HADHB or HADH or SLC27A2 or SLC27A3 or AASDH or ACOX1 or ACSF2 or SLC27A4 or ACAA2 or ACSF3 or ACOT4 or ACOT1 or AMACR or ENSG00000205794 | -
HMR_6457 | 8alpha-hydroxy-gamma-tocopherone <=> gamma-tocopheroxyl-radical + hydroxide | cytosol | - | - | -
HMR 6456 | gamma-tocopheroxyl-radical + H+ <=> gamma-tocopherol | cytosol | - | - | -
HMR_6460 | 5-nitro-gamma-tocopherol + H2O <=> gamma-tocopherol + H+ + peroxynitrite | cytosol | - | - | -
HMR_6464 | gamma-tocopherol + H+ + NADPH + O2 => 13-hydroxy-gamma-tocopherol + H2O + NADP+ | cytosol | 1.14.13.30 | CYP4F11 or CYP4F22 or CYP4F2 or CYP4F8 or CYP4F3 | -
HMR_6466 | 13-hydroxy-gamma-tocopherol + NADPH + O2 => 13-carboxy-gamma-tocopherol + H+ + H2O + NADP+ | cytosol | 1.14.13.30 | CYP4F11 or CYP4F22 or CYP4F2 or CYP4F8 or CYP4F3 | -
HMR_6459 | 5-nitro-gamma-tocopherol + H+ <=> gamma-tocopheroxyl-radical + nitrite | cytosol | - | - | -
HMR_6458 | 8alpha-hydroxy-gamma-tocopherone <=> gamma-tocopheryl-quinone | cytosol | - | - | -
HMR_6461 | nitrosoperoxycarbonate => CO2 + H+ + peroxynitrite | cytosol | - | - | -
HMR_6465 | gamma-tocopherol + H+ + NADPH + O2 => 13-hydroxy-gamma-tocopherol + H2O + NADP+ | endoplasmic reticulum | 1.14.13.30 | CYP4F11 or CYP4F22 or CYP4F2 or CYP4F8 or CYP4F3 | -
HMR_6467 | 13-hydroxy-gamma-tocopherol + NADPH + O2 => 13-carboxy-gamma-tocopherol + H+ + H2O + NADP+ | endoplasmic reticulum | 1.14.13.30 | CYP4F11 or CYP4F22 or CYP4F2 or CYP4F8 or CYP4F3 | -
HMR_6470 | 13-carboxy-gamma-tocopherol + ATP + CoA + H+ + H2O + NAD+ + O2 => 11-carboxy-gamma-chromanol + AMP + H2O2 + NADH + PPi + propanoyl-CoA | mitochondria | - | - | -
HMR_6471 | 11-carboxy-gamma-chromanol + ATP + CoA + H+ + H2O + NAD+ + O2 => 9-carboxy-gamma-chromanol + acetyl-CoA + AMP + H2O2 + NADH + PPi | mitochondria | 1.1.1.35, 1.3.3.6, 2.3.1.154, 2.3.1.16, 3.1.2.2, 4.2.1.17, 5.1.99.4, 6.2.1.- | ACAA1 or HSD17B10 or HADHA or ACOX3 or ACOT7 or ACOT8 or ACOT2 or ECHS1 or SLC27A1 or HSD17B4 or BAAT or HADHB or HADH or SLC27A2 or SLC27A3 or AASDH or ACOX1 or ACSF2 or SLC27A4 or ACAA2 or ACSF3 or ACOT4 or ACOT1 or AMACR or ENSG00000205794 | -
HMR_6472 | 9-carboxy-gamma-chromanol + ATP + CoA + H+ + H2O + NAD+ + O2 => 7-carboxy-gamma-chromanol + AMP + H2O2 + NADH + PPi + propanoyl-CoA | mitochondria | 1.1.1.35, 1.3.3.6, 2.3.1.154, 2.3.1.16, 3.1.2.2, 4.2.1.17, 5.1.99.4, 6.2.1.- | ACAA1 or HSD17B10 or HADHA or ACOX3 or ACOT7 or ACOT8 or ACOT2 or ECHS1 or SLC27A1 or HSD17B4 or BAAT or HADHB or HADH or SLC27A2 or SLC27A3 or AASDH or ACOX1 or ACSF2 or SLC27A4 or ACAA2 or ACSF3 or ACOT4 or ACOT1 or AMACR or ENSG00000205794 | -
HMR_6473 | 7-carboxy-gamma-chromanol + ATP + CoA + H+ + H2O + NAD+ + O2 => 5-carboxy-gamma-chromanol + acetyl-CoA + AMP + H2O2 + NADH + PPi | mitochondria | 1.1.1.35, 1.3.3.6, 2.3.1.154, 2.3.1.16, 3.1.2.2, 4.2.1.17, 5.1.99.4, 6.2.1.- | ACAA1 or HSD17B10 or HADHA or ACOX3 or ACOT7 or ACOT8 or ACOT2 or ECHS1 or SLC27A1 or HSD17B4 or BAAT or HADHB or HADH or SLC27A2 or SLC27A3 or AASDH or ACOX1 or ACSF2 or SLC27A4 or ACAA2 or ACSF3 or ACOT4 or ACOT1 or AMACR or ENSG00000205794 | -
HMR_6476 | alpha-tocopherol + H+ + NADPH + O2 => 13-hydroxy-alpha-tocopherol + H2O + NADP+ | cytosol | 1.14.13.30 | CYP4F11 or CYP4F22 or CYP4F2 or CYP4F8 or CYP4F3 | -
HMR_6478 | 13-hydroxy-alpha-tocopherol + NADPH + O2 => 13-carboxy-alpha-tocopherol + H+ + H2O + NADP+ | cytosol | 1.14.13.30 | CYP4F11 or CYP4F22 or CYP4F2 or CYP4F8 or CYP4F3 | -
HMR_6499 | alpha-tocopherol [cytosol] + 2 H+ [cytosol] + ubiquinone [mitochondria] <=> alpha-tocopheryl quinone [cytosol] + ubiquinol [mitochondria] | several | - | - | -
HMR 6500 | alpha-tocopheryl hydroquinone [cytosol] + ubiquinone [mitochondria] <=> alpha-tocopheryl quinone [cytosol] + ubiquinol [mitochondria] | several | - | - | -
HMR_6501 | 8alpha-hydroxytocopherone <=> alpha-tocopheryl quinone | cytosol | - | - | -
HMR_6477 | alpha-tocopherol + H+ + NADPH + O2 => 13-hydroxy-alpha-tocopherol + H2O + NADP+ | endoplasmic reticulum | 1.14.13.30 | CYP4F11 or CYP4F22 or CYP4F2 or CYP4F8 or CYP4F3 | -
HMR_6479 | 13-hydroxy-alpha-tocopherol + NADPH + O2 => 13-carboxy-alpha-tocopherol + H+ + H2O + NADP+ | endoplasmic reticulum | 1.14.13.30 | CYP4F11 or CYP4F22 or CYP4F2 or CYP4F8 or CYP4F3 | -
HMR_6482 | 13-carboxy-alpha-tocopherol + ATP + CoA + H+ + H2O + NAD+ + O2 => 11-carboxy-alpha-chromanol + AMP + H2O2 + NADH + PPi + propanoyl-CoA | mitochondria | - | - | -
HMR_6484 | 11-carboxy-alpha-chromanol + ATP + CoA + H+ + H2O + NAD+ + O2 => 9-carboxy-alpha-chromanol + acetyl-CoA + AMP + H2O2 + NADH + PPi | mitochondria | 1.1.1.35, 1.3.3.6, 2.3.1.154, 2.3.1.16, 3.1.2.2, 4.2.1.17, 5.1.99.4, 6.2.1.- | ACAA1 or HSD17B10 or HADHA or ACOX3 or ACOT7 or ACOT8 or ACOT2 or ECHS1 or SLC27A1 or HSD17B4 or BAAT or HADHB or HADH or SLC27A2 or SLC27A3 or AASDH or ACOX1 or ACSF2 or SLC27A4 or ACAA2 or ACSF3 or ACOT4 or ACOT1 or AMACR or ENSG00000205794 | -
HMR_6486 | 9-carboxy-alpha-chromanol + ATP + CoA + H+ + H2O + NAD+ + O2 => 7-carboxy-alpha-chromanol + AMP + H2O2 + NADH + PPi + propanoyl-CoA | mitochondria | 1.1.1.35, 1.3.3.6, 2.3.1.154, 2.3.1.16, 3.1.2.2, 4.2.1.17, 5.1.99.4, 6.2.1.- | ACAA1 or HSD17B10 or HADHA or ACOX3 or ACOT7 or ACOT8 or ACOT2 or ECHS1 or SLC27A1 or HSD17B4 or BAAT or HADHB or HADH or SLC27A2 or SLC27A3 or AASDH or ACOX1 or ACSF2 or SLC27A4 or ACAA2 or ACSF3 or ACOT4 or ACOT1 or AMACR or ENSG00000205794 | -
HMR_6488 | 7-carboxy-alpha-chromanol + ATP + CoA + H+ + H2O + NAD+ + O2 => 5-carboxy-alpha-chromanol + acetyl-CoA + AMP + H2O2 + NADH + PPi | mitochondria | - | - | -
HMR_6490 | gamma-carboxyethyl-hydroxychroman + UDP-glucuronate => gamma-CEHC-glucuronide + UDP | cytosol | 2.4.1.17 | UGT2B10 or UGT2A3 or UGT2B28 or UGT3A1 or UGT2B4 or UGT1A6 or UGT3A2 or UGT2B7 or UGT2A1 or UGT2B15 or UGT2B17 or UGT2B11 or UGT1A5 or UGT1A9 or UGT1A1 or ENSG00000242366 or UGT1A10 or UGT1A3 or UGT1A7 or UGT1A4 | -
HMR_6492 | gamma-CEHC-glucuronide + H2O <=> gamma-carboxyethyl-hydroxychroman + glucuronate | cytosol | 3.2.1.31 | KL or GUSB | -
HMR_6495 | 3-carboxy-alpha-chromanol + UDP-glucuronate => alpha-CEHC-glucuronide + UDP | cytosol | 2.4.1.17 | UGT2B10 or UGT2A3 or UGT2B28 or UGT3A1 or UGT2B4 or UGT1A6 or UGT3A2 or UGT2B7 or UGT2A1 or UGT2B15 or UGT2B17 or UGT2B11 or UGT1A5 or UGT1A9 or UGT1A1 or ENSG00000242366 or UGT1A10 or UGT1A3 or UGT1A7 or UGT1A4 | -
HMR_6496 | alpha-CEHC-glucuronide + H2O => 3-carboxy-alpha-chromanol + glucuronate | cytosol | 3.2.1.31 | KL or GUSB | -

Genes: CYP4F11, CYP4F22, CYP4F2, CYP4F8, CYP4F3, ACAA1, HSD17B10, HADHA, ACOX3, ACOT7, ACOT8, ACOT2, ECHS1, SLC27A1, HSD17B4, BAAT, HADHB, HADH, SLC27A2, SLC27A3, AASDH, ACOX1, ACSF2, SLC27A4, ACAA2, ACSF3, ACOT4, ACOT1, AMACR, ENSG00000205794, DECR1, ECI1, ECI2, DECR2, UGT2B10, UGT2A3, UGT2B28, UGT3A1, UGT2B4, UGT1A6, UGT3A2, UGT2B7, UGT2A1, UGT2B15, UGT2B17, UGT2B11, UGT1A5, UGT1A9, UGT1A1, ENSG00000242366, UGT1A10, UGT1A3, UGT1A7, UGT1A4, KL, GUSB

Subsystem: Vitamin E metabolism